A KEGG organism pathway
Organism: Campylobacter coli 15-537360 (Prokaryotes > Bacteria > Campylobacterota > Campylobacter)
The steps and any description are KEGG's general ones. This genome's genes are matched to them by orthology.

Reaction sequence 1
Step 1: UDP-N-acetyl-alpha-D-glucosamine => UDP-2-acetamido-2,6-dideoxy-beta-L-arabino-hexos-4-ulose. UDP-N-acetyl-alpha-D-glucosamine <=> UDP-2-acetamido-2,6-dideoxy-beta-L-arabino-hexos-4-ulose + H2O (R09697, EC 4.2.1.115). Catalysed by UDP-N-acetylglucosamine 4,6-dehydratase: pseB (N149_1254).
Step 2: UDP-2-acetamido-2,6-dideoxy-beta-L-arabino-hexos-4-ulose => UDP-4-amino-4,6-dideoxy-N-acetyl-beta-L-altrosamine. UDP-4-amino-4,6-dideoxy-N-acetyl-beta-L-altrosamine + 2-Oxoglutarate <=> UDP-2-acetamido-2,6-dideoxy-beta-L-arabino-hexos-4-ulose + L-Glutamate (R09825, EC 2.6.1.92). Catalysed by UDP-4-amino-4,6-dideoxy-L-N-acetyl-beta-L-altrosamine transaminase: pseC (N149_1255).
Step 3: UDP-4-amino-4,6-dideoxy-N-acetyl-beta-L-altrosamine => UDP-2,4-bis(acetamido)-2,4,6-trideoxy-beta-L-altropyranose. UDP-4-amino-4,6-dideoxy-N-acetyl-beta-L-altrosamine + Acetyl-CoA <=> UDP-2,4-bis(acetamido)-2,4,6-trideoxy-beta-L-altropyranose + CoA (R09842, EC 2.3.1.202). Catalysed by UDP-4-amino-4,6-dideoxy-N-acetyl-beta-L-altrosamine N-acetyltransferase: pseH (N149_1276).
Step 4: UDP-2,4-bis(acetamido)-2,4,6-trideoxy-beta-L-altropyranose => 2,4-Bis(acetamido)-2,4,6-trideoxy-beta-L-altropyranose. UDP-2,4-bis(acetamido)-2,4,6-trideoxy-beta-L-altropyranose + H2O <=> 2,4-Bis(acetamido)-2,4,6-trideoxy-beta-L-altropyranose + UDP (R09834, EC 3.6.1.57). Catalysed by UDP-2,4-diacetamido-2,4,6-trideoxy-beta-L-altropyranose hydrolase: pseG (N149_1275).
Step 5: 2,4-Bis(acetamido)-2,4,6-trideoxy-beta-L-altropyranose => Pseudaminic acid. 2,4-Bis(acetamido)-2,4,6-trideoxy-beta-L-altropyranose + Phosphoenolpyruvate + H2O <=> Pseudaminic acid + Orthophosphate (R09841, EC 2.5.1.97). Catalysed by pseudaminic acid synthase: pseI (N149_1280).
Step 6: Pseudaminic acid => CMP-pseudaminic acid. Pseudaminic acid + CTP <=> CMP-pseudaminic acid + Diphosphate (R09843, EC 2.7.7.81). Catalysed by pseudaminic acid cytidylyltransferase: pseF (N149_1274).

Reaction sequence 2
Step 1: Sedoheptulose 7-phosphate <=> D-glycero-beta-D-manno-Heptose 7-phosphate (R05645, EC 5.3.1.28). Catalysed by D-sedoheptulose 7-phosphate isomerase: gmhA (N149_1094).
Step 2: D-glycero-beta-D-manno-Heptose 7-phosphate => D-glycero-beta-D-manno-Heptose 1,7-bisphosphate. ATP + D-glycero-beta-D-manno-Heptose 7-phosphate <=> ADP + D-glycero-beta-D-manno-Heptose 1,7-bisphosphate (R05646, EC 2.7.1.167). Catalysed by D-beta-D-heptose 7-phosphate kinase / D-beta-D-heptose 1-phosphate adenosyltransferase: rfaE1 (N149_1095).
Step 3: D-glycero-beta-D-manno-Heptose 1,7-bisphosphate => D-glycero-beta-D-manno-Heptose 1-phosphate. D-glycero-beta-D-manno-Heptose 1,7-bisphosphate + H2O <=> D-glycero-beta-D-manno-Heptose 1-phosphate + Orthophosphate (R05647, EC 3.1.3.82). Catalysed by D-glycero-D-manno-heptose 1,7-bisphosphate phosphatase: gmhB (N149_1097).
Step 4: D-glycero-beta-D-manno-Heptose 1-phosphate => ADP-D-glycero-beta-D-manno-heptose. ATP + D-glycero-beta-D-manno-Heptose 1-phosphate <=> Diphosphate + ADP-D-glycero-beta-D-manno-heptose (R05644, EC 2.7.7.70). Catalysed by D-beta-D-heptose 7-phosphate kinase / D-beta-D-heptose 1-phosphate adenosyltransferase: rfaE1.
Step 5: ADP-D-glycero-beta-D-manno-heptose <=> ADP-L-glycero-beta-D-manno-heptose (R05176, EC 5.1.3.20). Catalysed by ADP-L-glycero-D-manno-heptose 6-epimerase: rfaD (N149_1096).

Reaction sequence 3
Step 1: D-Ribulose 5-phosphate <=> D-Arabinose 5-phosphate. D-Arabinose 5-phosphate <=> D-Ribulose 5-phosphate (R01530, EC 5.3.1.13). Catalysed by arabinose-5-phosphate isomerase: N149_1393.
Step 2: D-Arabinose 5-phosphate => 3-Deoxy-D-manno-octulosonate 8-phosphate. 3-Deoxy-D-manno-octulosonate 8-phosphate + Orthophosphate <=> Phosphoenolpyruvate + D-Arabinose 5-phosphate + H2O (R03254, EC 2.5.1.55). Catalysed by 2-dehydro-3-deoxyphosphooctonate aldolase (KDO 8-P synthase): kdsA (N149_0381).
Step 3: 3-Deoxy-D-manno-octulosonate 8-phosphate => 3-Deoxy-D-manno-octulosonate. 3-Deoxy-D-manno-octulosonate 8-phosphate + H2O <=> 3-Deoxy-D-manno-octulosonate + Orthophosphate (R03350, EC 3.1.3.45). Catalysed by 3-deoxy-D-manno-octulosonate 8-phosphate phosphatase (KDO 8-P phosphatase): N149_0617.
Step 4: 3-Deoxy-D-manno-octulosonate => CMP-3-deoxy-D-manno-octulosonate. CTP + 3-Deoxy-D-manno-octulosonate <=> Diphosphate + CMP-3-deoxy-D-manno-octulosonate (R03351, EC 2.7.7.38). Catalysed by 3-deoxy-manno-octulosonate cytidylyltransferase (CMP-KDO synthetase): kdsB (N149_0755).

Reaction sequence 4
Step 1: D-Glucose 1-phosphate => dTDP-glucose. dTTP + D-Glucose 1-phosphate <=> Diphosphate + dTDP-glucose (R02328, EC 2.7.7.24). Catalysed by glucose-1-phosphate thymidylyltransferase: rfbA (N149_1392).
Step 2: dTDP-glucose => dTDP-4-oxo-6-deoxy-D-glucose. dTDP-glucose <=> dTDP-4-oxo-6-deoxy-D-glucose + H2O (R06513, EC 4.2.1.46). Catalysed by dTDP-glucose 4,6-dehydratase: rfbB (N149_1389).
Step 3: dTDP-4-oxo-6-deoxy-D-glucose <=> dTDP-4-dehydro-beta-L-rhamnose (R06514, EC 5.1.3.13). Catalysed by dTDP-4-dehydrorhamnose 3,5-epimerase: rfbC (N149_1391).
Step 4: dTDP-4-dehydro-beta-L-rhamnose => dTDP-L-rhamnose. dTDP-L-rhamnose + NADP+ <=> dTDP-4-dehydro-beta-L-rhamnose + NADPH + H+ (R02777, EC 1.1.1.133). Catalysed by dTDP-4-dehydrorhamnose reductase: rfbD (N149_1390).

Reaction sequence 5
Step 1: GDP-mannose => GDP-4-dehydro-6-deoxy-D-mannose. GDP-mannose <=> GDP-4-dehydro-6-deoxy-D-mannose + H2O (R00888, EC 4.2.1.47). Catalysed by GDPmannose 4,6-dehydratase: gmd (N149_1089).
Step 2: GDP-4-dehydro-6-deoxy-D-mannose => GDP-4-dehydro-3,6-dideoxy-alpha-D-mannose. GDP-4-dehydro-6-deoxy-D-mannose + L-Glutamate <=> GDP-4-dehydro-3,6-dideoxy-alpha-D-mannose + 2-Oxoglutarate + Ammonia (R11409, EC 4.2.1.168). Catalysed by GDP-4-dehydro-6-deoxy-alpha-D-mannose 3-dehydratase: N149_1087.
Step 3: GDP-4-dehydro-3,6-dideoxy-alpha-D-mannose => GDP-beta-L-colitose. GDP-beta-L-colitose + NAD+ <=> GDP-4-dehydro-3,6-dideoxy-alpha-D-mannose + NADH + H+ (R10420, EC 1.1.1.356). Catalysed by GDP-L-colitose synthase: N149_1088. Alternatively: GDP-beta-L-colitose + NADP+ <=> GDP-4-dehydro-3,6-dideoxy-alpha-D-mannose + NADPH + H+ (R10421, EC 1.1.1.356). Catalysed by GDP-L-colitose synthase: N149_1088.

Reaction sequence 6
Step 1: UDP-N-acetyl-alpha-D-glucosamine => UDP-2-acetamido-4-dehydro-2,6-dideoxyglucose. UDP-N-acetyl-alpha-D-glucosamine <=> UDP-2-acetamido-4-dehydro-2,6-dideoxyglucose + H2O (R10266, EC 4.2.1.135). Catalysed by UDP-N-acetylglucosamine 4,6-dehydratase: pglF (N149_1062).
Step 2: UDP-2-acetamido-4-dehydro-2,6-dideoxyglucose => UDP-2-acetamido-4-amino-2,4,6-trideoxy-alpha-D-glucose. UDP-2-acetamido-4-amino-2,4,6-trideoxy-alpha-D-glucose + 2-Oxoglutarate <=> UDP-2-acetamido-4-dehydro-2,6-dideoxyglucose + L-Glutamate (R04529, EC 2.6.1.34). Catalysed by UDP-N-acetylbacillosamine transaminase: pglE (N149_1063).
Step 3: UDP-2-acetamido-4-amino-2,4,6-trideoxy-alpha-D-glucose => UDP-N,N'-diacetylbacillosamine. UDP-2-acetamido-4-amino-2,4,6-trideoxy-alpha-D-glucose + Acetyl-CoA <=> UDP-N,N'-diacetylbacillosamine + CoA (R10099, EC 2.3.1.203). Catalysed by UDP-N-acetylbacillosamine N-acetyltransferase: pglD (N149_1064).

Reaction sequence 7
Step 1: UDP-N,N'-diacetylbacillosamine => 2,4-Diacetamido-2,4,6-trideoxy-D-mannopyranose. UDP-N,N'-diacetylbacillosamine + H2O <=> UDP + 2,4-Diacetamido-2,4,6-trideoxy-D-mannopyranose (R10187, EC 3.2.1.184). Catalysed by GDP/UDP-N,N'-diacetylbacillosamine 2-epimerase (hydrolysing): legG (N149_1291).
Step 2: 2,4-Diacetamido-2,4,6-trideoxy-D-mannopyranose => N,N'-Diacetyllegionaminate. 2,4-Diacetamido-2,4,6-trideoxy-D-mannopyranose + Phosphoenolpyruvate + H2O <=> N,N'-Diacetyllegionaminate + Orthophosphate (R10304, EC 2.5.1.101). Catalysed by N,N'-diacetyllegionaminate synthase: legI (N149_1290).
Step 3: N,N'-Diacetyllegionaminate => CMP-N,N'-diacetyllegionaminate. CTP + N,N'-Diacetyllegionaminate <=> CMP-N,N'-diacetyllegionaminate + Diphosphate (R10182, EC 2.7.7.82). Catalysed by CMP-N,N'-diacetyllegionaminic acid synthase: legF (N149_1294).

Reaction sequence 8 (genes listed for only part of it)
Step 1: D-Glucose 1-phosphate <=> CDP-glucose. CTP + D-Glucose 1-phosphate <=> Diphosphate + CDP-glucose (R00956, EC 2.7.7.33). Catalysed by glucose-1-phosphate cytidylyltransferase: rfbF (N149_1084).
Step 2: CDP-glucose => CDP-4-dehydro-6-deoxy-D-glucose. CDP-glucose <=> CDP-4-dehydro-6-deoxy-D-glucose + H2O (R02426, EC 4.2.1.45). Catalysed by CDP-glucose 4,6-dehydratase: rfbG (N149_1083).
Step 3: CDP-4-dehydro-6-deoxy-D-glucose => CDP-4-dehydro-3,6-dideoxy-D-glucose. CDP-4-dehydro-3,6-dideoxy-D-glucose + NAD+ + H2O <=> CDP-4-dehydro-6-deoxy-D-glucose + NADH + H+ (R03391, EC 1.17.1.1). Catalysed by CDP-4-dehydro-6-deoxyglucose reductase, E1: rfbH (N149_1080), N149_1087. Alternatively: CDP-4-dehydro-3,6-dideoxy-D-glucose + NADP+ + H2O <=> CDP-4-dehydro-6-deoxy-D-glucose + NADPH + H+ (R03392, EC 1.17.1.1). Catalysed by CDP-4-dehydro-6-deoxyglucose reductase, E1: rfbH, N149_1087.
Step 4: CDP-4-dehydro-3,6-dideoxy-D-glucose => CDP-abequose. Reaction R08711. No gene is listed for this step.

Reaction sequence 9 (genes listed for only part of it)
Step 1: Sedoheptulose 7-phosphate <=> D-glycero-alpha-D-manno-Heptose 7-phosphate (R09769, EC 5.3.1.28). Catalysed by D-sedoheptulose 7-phosphate isomerase: gmhA.
Step 2: D-glycero-alpha-D-manno-Heptose 7-phosphate => D-glycero-alpha-D-manno-Heptose 1,7-bisphosphate. Reaction R09770. No gene is listed for this step.
Step 3: D-glycero-alpha-D-manno-Heptose 1,7-bisphosphate => D-glycero-alpha-D-manno-Heptose 1-phosphate. D-glycero-alpha-D-manno-Heptose 1,7-bisphosphate + H2O <=> D-glycero-alpha-D-manno-Heptose 1-phosphate + Orthophosphate (R09771, EC 3.1.3.83). Catalysed by D-glycero-D-manno-heptose 1,7-bisphosphate phosphatase: gmhB.
Step 4: D-glycero-alpha-D-manno-Heptose 1-phosphate => GDP-D-glycero-alpha-D-manno-heptose. Reaction R09772. No gene is listed for this step.

Further reactions
* UDP-2-acetamido-2-deoxy-alpha-D-ribo-hex-3-uluronate => UDP-2-acetamido-3-amino-2,3-dideoxy-alpha-D-glucuronate. UDP-2-acetamido-2-deoxy-alpha-D-ribo-hex-3-uluronate + L-Glutamate <=> UDP-2-acetamido-3-amino-2,3-dideoxy-alpha-D-glucuronate + 2-Oxoglutarate (R10141, EC 2.6.1.98). Catalysed by UDP-2-acetamido-2-deoxy-ribo-hexuluronate aminotransferase: N149_0497.
* GDP-4-dehydro-6-deoxy-D-mannose => GDP-L-fucose. GDP-L-fucose + NADP+ <=> GDP-4-dehydro-6-deoxy-D-mannose + NADPH + H+ (R05692, EC 1.1.1.271). Catalysed by GDP-L-fucose synthase: N149_1088.
* D-Mannose 1-phosphate <=> GDP-mannose. GTP + D-Mannose 1-phosphate <=> Diphosphate + GDP-mannose (R00885, EC 2.7.7.13). Catalysed by mannose-1-phosphate guanylyltransferase: N149_1090.
* D-Glucose 1-phosphate <=> UDP-glucose. UTP + D-Glucose 1-phosphate <=> Diphosphate + UDP-glucose (R00289, EC 2.7.7.9). Catalysed by UTP--glucose-1-phosphate uridylyltransferase: galU (N149_1480).
* N-Acetyl-alpha-D-glucosamine 1-phosphate => UDP-N-acetyl-alpha-D-glucosamine. UTP + N-Acetyl-alpha-D-glucosamine 1-phosphate <=> Diphosphate + UDP-N-acetyl-alpha-D-glucosamine (R00416, EC 2.7.7.23). Catalysed by bifunctional UDP-N-acetylglucosamine pyrophosphorylase / glucosamine-1-phosphate N-acetyltransferase: glmU (N149_0761).

Compounds on the reference map, across all species
UDP-glucose; UDP-N-acetyl-alpha-D-glucosamine; UDP-alpha-D-galactose; D-Fructose 6-phosphate; GDP-mannose; D-Glucose 1-phosphate; CMP-N-acetylneuraminate; UDP-glucuronate; UDP-N-acetyl-D-galactosamine; N-Acetylneuraminate; D-Mannose 6-phosphate; GDP-L-fucose; CDP-glucose; UDP-D-galacturonate; D-Mannose 1-phosphate; N-Acetyl-D-mannosamine; dTDP-4-dehydro-beta-L-rhamnose; dTDP-glucose; UDP-N-acetyl-D-mannosamine; CDP-4-dehydro-6-deoxy-D-glucose; GDP-4-dehydro-6-deoxy-D-mannose; CDP-abequose; UDP-L-iduronate; GDP-6-deoxy-D-talose; GDP-6-deoxy-D-mannose; dTDP-6-deoxy-beta-L-talose; dTDP-L-rhamnose; CDP-3,6-dideoxy-D-glucose; CDP-3,6-dideoxy-D-mannose; UDP-alpha-D-galactofuranose; dTDP-4-amino-4,6-dideoxy-D-glucose; CDP-4-dehydro-3,6-dideoxy-D-glucose; dTDP-4-amino-4,6-dideoxy-D-galactose; N-Acetyl-alpha-D-glucosamine 1-phosphate; UDP-N-acetyl-2-amino-2-deoxy-D-glucuronate; UDP-2-acetamido-4-dehydro-2,6-dideoxyglucose; UDP-2-acetamido-4-amino-2,4,6-trideoxy-alpha-D-glucose; dTDP-4-acetamido-4,6-dideoxy-D-glucose; UDP-N-acetyl-D-mannosaminouronate; dTDP-D-fucose; dTDP-4-oxo-6-deoxy-D-glucose; dTDP-3-oxo-6-deoxy-D-glucose; dTDP-3-amino-3,6-dideoxy-D-glucose; UDP-N-acetyl-D-galactosaminuronic acid; CDP-4-dehydro-3,6-dideoxy-D-glucose epimer; CDP-ascarylose; UDP-2,3-diacetamido-2,3-dideoxy-alpha-D-glucuronate; UDP-2,3-diacetamido-2,3-dideoxy-alpha-D-mannuronate; UDP-2-acetamido-2,6-dideoxy-beta-L-arabino-hexos-4-ulose; dTDP-3-amino-3,6-dideoxy-alpha-D-galactopyranose; dTDP-3-dehydro-6-deoxy-alpha-D-galactopyranose; UDP-4-amino-4,6-dideoxy-N-acetyl-beta-L-altrosamine; UDP-2,4-bis(acetamido)-2,4,6-trideoxy-beta-L-altropyranose; 2,4-Bis(acetamido)-2,4,6-trideoxy-beta-L-altropyranose; Pseudaminic acid; CMP-pseudaminic acid; dTDP-3-acetamido-3,6-dideoxy-alpha-D-galactopyranose; UDP-2-acetamido-3-amino-2,3-dideoxy-alpha-D-glucuronate; UDP-2-acetamido-2-deoxy-alpha-D-ribo-hex-3-uluronate; dTDP-4-acetamido-4,6-dideoxy-alpha-D-galactose; GDP-4-dehydro-3,6-dideoxy-alpha-D-mannose; GDP-beta-L-colitose; GDP-4-amino-4,6-dideoxy-alpha-D-mannose; GDP-4-acetamido-4,6-dideoxy-alpha-D-mannose; dTDP-alpha-D-fucofuranose; UDP-2-acetamido-2,6-dideoxy-beta-L-talose; UDP-2-acetamido-2,6-dideoxy-beta-L-lyxo-4-hexulose; UDP-N-acetyl-beta-L-fucosamine; UDP-2-acetamido-2-deoxy-alpha-D-galacturonamide; UDP-2,3-dideoxy-2-acetamido-3-acetamidino-alpha-D-mannuronic acid; UDP-2-acetamido-4-(D-alanylamino)-2,4,6-trideoxy-alpha-D-glucopyranose; UDP-2-acetamido-4-(D-alanylamino)-2,4,6-trideoxy-alpha-D-mannopyranose; 2-Acetamido-4-(D-alanylamino)-2,4,6-trideoxy-D-mannopyranose; 5-N-Acetyl-7-N-(D-alanyl)-legionaminic acid; CMP-5-N-acetyl-7-N-(D-alanyl)-legionaminic acid; UDP-2,4-diacetamido-2,4,6-trideoxy-beta-L-idose; UDP-2,4-diacetamido-2,4,6-trideoxy-beta-L-gulose; 2,4-Diacetamido-2,4,6-trideoxy-beta-L-gulose; 5,7-Diacetamido-3,5,7,9-tetradeoxy-L-glycero-D-galacto-non-2-ulosonic acid; CMP-5,7-diacetamido-3,5,7,9-tetradeoxy-L-glycero-D-galacto-non-2-ulosonic acid; dTDP-3-acetamido-3,6-dideoxy-alpha-D-glucose; UDP-2-acetamido-2,6-dideoxy-beta-L-mannose; UDP-2-acetamido-2,6-dideoxy-beta-L-glucose; UDP-2-acetamido-2,6-dideoxy-alpha-D-galactose; UDP-2-acetamido-2,6-dideoxy-alpha-D-glucose; UDP-2,6-dideoxy-2-acetamidino-beta-L-galactose; UDP-4-amino-4,6-dideoxy-N-acetyl-beta-L-idosamine; GDP-N-formyl-alpha-D-perosamine; UDP-2-acetamido-4-amino-2,4,6-trideoxy-D-galactose; UDP-2-acetamido-2-deoxy-L-altruronic acid

The pathway described above: O-Antigen nucleotide sugar biosynthesis - Campylobacter coli 15-537360
KEGG pathway ccq00541
Class: Metabolism > Glycan biosynthesis and metabolism

The O-antigen is a repetitive glycan polymer with a repeat unit of two to six sugar residues, and comprises the outermost and immunogenic domain of the lipopolysaccharide (map00540). Most of the sugar residues are derived from nucleotide sugars and the genes for their biosynthesis seem to be well conserved among Gram-negative bacterial species. They include UDP-sugars synthesized from Glc-1P via UDP-Glc or from GlcNAc-1P via UDP-GlcNAc, GDP-sugars synthesized from Fru-6P via GDP-Man, and dTDP-sugars and CDP-sugars synthesized from Glc-1P via dTDP-Glc and CDP-Glc, respectively. CMP-sugars are also synthesized from UDP-GlcNAc. The O-antigen nucleotide sugar biosynthesis genes often form gene clusters with glycosyltransferase genes and other processing genes such as for translocation and polymerization.

Modules complete in this genome
* CMP-KDO biosynthesis, ribulose-5P => CMP-KDO (M00063)
* ADP-LDmanHep biosynthesis, sedoheptulose-7P => ADP-LDmanHep (M00064)
* dTDP-L-Rha biosynthesis, Glc-1P => dTDP-L-Rha (M00793)
* GDP-L-Fuc biosynthesis, GDP-Man => GDP-L-Fuc (M01016)
* GDP-L-Col biosynthesis, GDP-Man => GDP-L-Col (M01017)
* CMP-Pse5Ac7Ac biosynthesis, UDP-GlcNAc => CMP-Pse5Ac7Ac (M01007)
* UDP-BacNAc4NAc biosynthesis, UDP-GlcNAc => UDP-BacNAc4NAc (M01010)
* CMP-Leg5Ac7Ac biosynthesis, UDP-BacNAc4NAc => CMP-Leg5Ac7Ac (M01011)

Related pathways
* Amino sugar and nucleotide sugar metabolism
